A KEGG organism pathway
Organism: Thermaerobacter sp. PB12/4term (Prokaryotes > Bacteria > Clostridia > Thermaerobacter)
Genes are placed on KEGG's reference pathway by orthology. The organism may not use every step.

[Reactions]
  4-Aminobutanoate <=> Succinate semialdehyde. 4-Aminobutanoate + 2-Oxoglutarate <=> Succinate semialdehyde + L-Glutamate (R01648, EC 2.6.1.19). Catalysed by 4-aminobutyrate aminotransferase / (S)-3-amino-2-methylpropionate transaminase / 5-aminovalerate transaminase: gabT (DYI95_011695).
  L-Glutamate <=> Ammonia + 2-Oxoglutarate. L-Glutamate + NAD+ + H2O <=> 2-Oxoglutarate + Ammonia + NADH + H+ (R00243, EC 1.4.1.2). Catalysed by glutamate dehydrogenase: DYI95_004265, DYI95_006435.
  L-Glutamate => L-Glutamine. ATP + L-Glutamate + Ammonia <=> ADP + Orthophosphate + L-Glutamine (R00253, EC 6.3.1.2). Catalysed by glutamine synthetase: DYI95_002000, glnA (DYI95_002910).
  L-Glutamine => Ammonia + L-Glutamate. L-Glutamine + H2O <=> L-Glutamate + Ammonia (R00256, EC 6.3.5.5). Catalysed by carbamoyl-phosphate synthase large subunit: carB (DYI95_010175); carbamoyl-phosphate synthase small subunit: DYI95_010180.
  L-Glutamine => Carbamoyl phosphate. 2 ATP + L-Glutamine + HCO3- + H2O <=> 2 ADP + Orthophosphate + L-Glutamate + Carbamoyl phosphate (R00575, EC 6.3.5.5). Catalysed by carbamoyl-phosphate synthase large subunit: carB; carbamoyl-phosphate synthase small subunit: DYI95_010180.
  L-Glutamine => D-Glucosamine 6-phosphate. L-Glutamine + D-Fructose 6-phosphate <=> L-Glutamate + D-Glucosamine 6-phosphate (R00768, EC 2.6.1.16). Catalysed by glutamine---fructose-6-phosphate transaminase (isomerizing): glmS (DYI95_001015).
  L-Glutamine => 5-Phosphoribosylamine. 5-Phosphoribosylamine + Diphosphate + L-Glutamate <=> L-Glutamine + 5-Phospho-alpha-D-ribose 1-diphosphate + H2O (R01072, EC 2.4.2.14). Catalysed by amidophosphoribosyltransferase: purF (DYI95_007120).
  (S)-1-Pyrroline-5-carboxylate <=> L-Glutamate. (S)-1-Pyrroline-5-carboxylate + NAD+ + 2 H2O <=> L-Glutamate + NADH + H+ (R00707, EC 1.2.1.88). Catalysed by 1-pyrroline-5-carboxylate dehydrogenase: pruA (DYI95_011245).
  (S)-1-Pyrroline-5-carboxylate <=> L-Glutamate. (S)-1-Pyrroline-5-carboxylate + NADP+ + 2 H2O <=> L-Glutamate + NADPH + H+ (R00708, EC 1.2.1.88). Catalysed by 1-pyrroline-5-carboxylate dehydrogenase: pruA.
  Pyruvate => L-Alanine. L-Alanine + NAD+ + H2O <=> Pyruvate + Ammonia + NADH + H+ (R00396, EC 1.4.1.1). Catalysed by alanine dehydrogenase: ald (DYI95_005715).
  L-Alanine => Pyruvate. L-Alanine + Glyoxylate <=> Pyruvate + Glycine (R00369, EC 2.6.1.44). Catalysed by alanine-glyoxylate transaminase / (R)-3-amino-2-methylpropionate-pyruvate transaminase: DYI95_008985.
  L-Aspartate <=> Oxaloacetate. L-Aspartate + 2-Oxoglutarate <=> Oxaloacetate + L-Glutamate (R00355, EC 2.6.1.1). Catalysed by aspartate aminotransferase: DYI95_001560.
  L-Aspartate <=> D-Aspartate (R00491, EC 5.1.1.13). Catalysed by aspartate racemase: DYI95_004420.
  L-Aspartate <=> L-Asparagine. ATP + L-Aspartate + L-Glutamine + H2O <=> AMP + Diphosphate + L-Asparagine + L-Glutamate (R00578, EC 6.3.5.4). Catalysed by asparagine synthase (glutamine-hydrolysing): asnB (DYI95_002645), asnB (DYI95_002925).
  L-Aspartate => N6-(1,2-Dicarboxyethyl)-AMP. GTP + IMP + L-Aspartate <=> GDP + Orthophosphate + N6-(1,2-Dicarboxyethyl)-AMP (R01135, EC 6.3.4.4). Catalysed by adenylosuccinate synthase: DYI95_011795.
  N6-(1,2-Dicarboxyethyl)-AMP => Fumarate. N6-(1,2-Dicarboxyethyl)-AMP <=> Fumarate + AMP (R01083, EC 4.3.2.2). Catalysed by adenylosuccinate lyase: DYI95_007145.
  L-Aspartate => N-Carbamoyl-L-aspartate. Carbamoyl phosphate + L-Aspartate <=> Orthophosphate + N-Carbamoyl-L-aspartate (R01397, EC 2.1.3.2). Catalysed by aspartate carbamoyltransferase catalytic subunit: DYI95_010190.
  N-(L-Arginino)succinate => Fumarate. N-(L-Arginino)succinate <=> Fumarate + L-Arginine (R01086, EC 4.3.2.1). Catalysed by argininosuccinate lyase: argH (DYI95_002450).

Name of this pathway: Alanine, aspartate and glutamate metabolism - Thermaerobacter sp. PB12/4term
KEGG pathway thep00250
Class: Metabolism > Amino acid metabolism
